Transport, extracellular in Burkholderia cenocepacia H111
Subsystem of AGORA2 Burkholderia cenocepacia H111, a genome-scale metabolic model of Burkholderia cenocepacia H111, version 2.01. It holds 4 reactions and 1 gene.

- N(alpha)-Benzyloxycarbonyl-L-leucine [extracellular space] ⇌ N(alpha)-Benzyloxycarbonyl-L-leucine [periplasm]. N(alpha)-Benzyloxycarbonyl-L-leucine diffusion extracellular to periplasm, no gene assigned.
- Benzamide [extracellular space] ⇌ Benzamide [periplasm]. Benzamide diffusion extracellular to periplasm, no gene assigned.
- H+ + Indolepyruvate ⇌ CO2 + indol-3-ylacetaldehyde in the cytosol. Indole-3-pyruvate decarboxylase (EC 4.1.1.43, 4.1.1.74), encoded by I35_RS17790.
- Toluene [extracellular space] ⇌ Toluene [periplasm]. Toluene diffusion extracellular to periplasm, no gene assigned.